One carbon pool by folate in Paraeggerthella hongkongensis
Subsystem of 230658.4 (emmamglass/ProbioticsAndWomensHealth), a genome-scale metabolic model of Paraeggerthella hongkongensis. It holds 10 reactions and 12 genes.
The model file names no subsystems; reactions are grouped by the subsystem or pathway that their identifiers have in BiGG, VMH, KEGG or MetaCyc, so a group may be only a fragment of its pathway.
The model names genes by KEGG entries, such as gpa:GPA_12170. These are probably homologs, not this organism's own genes.

1. 5-Formyltetrahydrofolate Cyclo-Ligase, EC 6.3.3.2
   5-Formyltetrahydrofolate + ATP → 5-10-Methenyltetrahydrofolate + ADP + Phosphate  (cytosol)
   Genes: gpa:GPA_12170

2. Methenyltetrahydrofolate Cyclohydrolase, EC 3.5.4.9
   10-Formyltetrahydrofolate + H+ ⇌ H2O + 5-10-Methenyltetrahydrofolate  (cytosol)
   Genes: ele:Elen_2861

3. Methylenetetrahydrofolate Dehydrogenase (Nadp+), EC 1.5.1.5
   NADPH + 5-10-Methenyltetrahydrofolate ⇌ NADP + 5-10-Methylenetetrahydrofolate  (cytosol)
   Genes: ele:Elen_2861

4. 5-Methyltetrahydrofolate:Nad+ Oxidoreductase, EC 1.5.1.20
   NADH + H+ + 5-10-Methylenetetrahydrofolate ⇌ NAD + 5-Methyltetrahydrofolate  (cytosol)
   Genes: gpa:GPA_07170

5. 5,10-methylenetetrahydrofolate reductase (FADH)-(NADP), EC 1.5.1.20
   NADPH + H+ + 5-10-Methylenetetrahydrofolate ⇌ NADP + 5-Methyltetrahydrofolate  (cytosol)
   Genes: gpa:GPA_07170

6. N2-Formyl-N1-(5-phospho-D-ribosyl)glycinamide formyltransferase, EC 2.1.2.2
   N-Formyl-GAR + 2 H+ + Tetrahydrofolate ⇌ GAR + H2O + 5-10-Methenyltetrahydrofolate  (cytosol)
   Genes: gpa:GPA_20380 or bcho:BcFMB_05460

7. 5-Formiminotetrahydrofolate ammonia-lyase (cyclizing), EC 4.3.1.4
   5-Formiminotetrahydrofolate + 2 H+ ⇌ NH3 + 5-10-Methenyltetrahydrofolate  (cytosol)
   Genes: ttr:Tter_0694

8. 5-Formyltetrahydrofolate:L-glutamate N-formiminotransferase, EC 2.1.2.5
   L-Glutamate + 5-Formyltetrahydrofolate → N-Formyl-L-glutamate + H+ + Tetrahydrofolate  (cytosol)
   Genes: ttr:Tter_0694

9. 10-Formyltetrahydrofolate:L-methionyl-tRNA N-formyltransferase, EC 2.1.2.9
   L-Methionyl-tRNA + 10-Formyltetrahydrofolate ⇌ N-Formylmethionyl-tRNA + H+ + Tetrahydrofolate  (cytosol)
   Genes: tmr:Tmar_0918 or eat:EAT1b_2867 or eyy:EGYY_13390 or srb:P148_SR1C001G0826 or exm:U719_10860

10. Formate--Tetrahydrofolate Ligase, EC 6.3.4.3
   ATP + Formate + Tetrahydrofolate ⇌ ADP + Phosphate + 10-Formyltetrahydrofolate  (cytosol)
   Genes: aeq:AEQU_1614